Gut microbiome atlas model msp_0021: Reactions with no subsystem (part 3 of 3)
Organism: Bacteroides xylanisolvens (metagenomic species pangenome msp_0021)
620 reactions.

417. S-Adenosyl-L-methionine:DNA-cytosine N-methyltransferase (rxn06293), EC 2.1.1.113
   S-Adenosyl-L-methionine + DNA cytosine => S-Adenosyl-homocysteine + H+ + DNA N4-methylcytosine  (cytosol)

418. tRNA-uridine uracilmutase (rxn06298), EC 5.4.99.12
   tRNA uridine => tRNA pseudouridine  (cytosol)

419. alpha-L-fucoside fucohydrolase (rxn06328), EC 3.2.1.51
   H2O + alpha-L-Fucoside => Alcohol + L-Fucose  (cytosol)

420. (3R)-3-Hydroxyacyl-CoA hydro-lyase (rxn06347), EC 4.2.1.17
   (R)-3-Hydroxyacyl-CoA <=> H2O + cis-2,3-Dehydroacyl-CoA  (cytosol)

421. S-Adenosyl-L-methionine:unsaturated-phospholipid methyltransferase (rxn06373), EC 2.1.1.79
   S-Adenosyl-L-methionine + Phospholipid olefinic fatty acid => S-Adenosyl-homocysteine + H+ + Phospholipid cyclopropane fatty acid  (cytosol)

422. rxn06394, EC 3.2.1.18
   H2O + GM3 => Neu5Ac + LacCer  (cytosol)

423. Diphthine:ammonia ligase (ADP-forming) (rxn06425), EC 6.3.2.22
   ATP + NH3 + Diphthine => ADP + Phosphate + H+ + Diphthamide  (cytosol)

424. tRNA-guanine:queuine tRNA-ribosyltransferase (rxn06485), EC 2.4.2.29
   Base Q + tRNA guanine => H+ + Guanine + tRNA queuine  (cytosol)

425. Monoamide of a dicarboxylic acid amidohydrolase (rxn06489), EC 3.5.1.3
   H2O + Monoamide of a dicarboxylic acid => NH3 + Dicarboxylate  (cytosol)

426. (S)-2-haloacid halidohydrolase (rxn06500), EC 3.8.1.2, 3.8.1.10
   H2O + (S)-2-Haloacid <=> 2 H+ + Halide + (R)-2-Hydroxyacid  (cytosol)

427. Monocarboxylic acid amide amidohydrolase (rxn06522), EC 3.5.1.4
   H2O + Monocarboxylic acid amide => NH3 + Carboxylic acid  (cytosol)

428. NADH:protein-disulfide oxidoreductase (rxn06525), EC 1.8.1.8
   NAD + Protein dithiol => NADH + H+ + Protein disulfide  (cytosol)

429. NADPH:protein-disulfide oxidoreductase (rxn06526), EC 1.8.1.8
   NADP + Protein dithiol <=> NADPH + H+ + Protein disulfide  (cytosol)

430. Hydrogen:ferricytochrome-c3 oxidoreductase (rxn06557), EC 1.12.2.1
   2 H2 + Ferricytochrome c3 => 4 H+ + Ferrocytochrome c3  (cytosol)

431. UDPglucose:poly(glycerol-phosphate) alpha-D-glucosyltransferase (rxn06565), EC 2.4.1.52
   UDP-glucose + (Glycerophosphate)n <=> UDP + alpha-D-Glucosylpoly(glycerol phosphate)  (cytosol)

432. S-(2-Hydroxyacyl)glutathione hydrolase (rxn06584), EC 3.1.2.6
   H2O + S-(2-Hydroxyacyl)glutathione => GSH + 2-Hydroxy carboxylate  (cytosol)

433. arsenate reductase (rxn08171), EC 1.20.4.1
   2 GSH + 2 H+ + Arsenate <=> H2O + Oxidized glutathione + Arsenite  (cytosol)

434. glutathione:NAD+ oxidoreductase (rxn00070), EC 1.8.1.7
   NADH + H+ + Oxidized glutathione => NAD + 2 GSH  (cytosol)

435. S-Adenosyl-L-methionine:protein-L-isoaspartate O-methyltransferase (rxn06614), EC 2.1.1.77
   S-Adenosyl-L-methionine + Protein L-isoaspartate => S-Adenosyl-homocysteine + Protein L-isoaspartate methyl ester  (cytosol)

436. Aminoacyl-tRNA aminoacylhydrolase (rxn06624), EC 3.1.1.29
   H2O + N-Substituted aminoacyl-tRNA => H+ + tRNA + N-Substituted amino acid  (cytosol)

437. Digalactosyl-diacylglycerol galactohydrolase (rxn06701), EC 3.2.1.22
   H2O + DGDG => Galactose + MGDG  (cytosol)

438. rxn06760, EC 3.2.1.18
   H2O + GD1a => Neu5Ac + GM1  (cytosol)

439. D-Galactosyl-N-acetyl-D-galactosaminyl-(N-acetylneuraminyl)-D- (rxn06751), EC 3.2.1.23
   H2O + GM1 => Galactose + GM2  (cytosol)

440. rxn06752, EC 3.2.1.18
   H2O + GM2 => Neu5Ac + GA2  (cytosol)

441. Cyanoglycoside glucohydrolase (rxn06823), EC 3.2.1.21
   H2O + Cyanoglycoside => D-Glucose + Cyanohydrin  (cytosol)

442. rxn06889, EC 1.1.1.1
   cis-3-Chloro-2-propene-1-ol => 2 H+ + cis-3-Chloroallyl aldehyde  (cytosol)

443. Formyl-L-methionyl peptide amidohydrolase (rxn06947), EC 3.5.1.88
   H2O + Formyl-L-methionyl peptide <=> Formate + H+ + Methionyl peptide  (cytosol)

444. rubredoxin:superoxide oxidoreductase (rxn06958), EC 1.15.1.2
   2 H+ + O2- + Reduced rubredoxin <=> H2O2 + Oxidized rubredoxin  (cytosol)

445. rxn07056, EC 3.5.1.1, 3.5.1.2, 3.5.1.3, 3.5.1.4, 3.5.1.5, 3.5.1.6, 3.5.1.12, 3.5.1.19, 3.5.1.20, 3.5.1.29, 3.5.1.30, 3.5.1.35, 3.5.1.38, 3.5.1.42, 3.5.1.43, 3.5.1.44
   H2O + Amide => NH3 + Carboxylic acid  (cytosol)

446. rxn07059, EC 3.5.3.5, 3.5.3.6, 3.5.3.9, 3.5.3.12, 3.5.3.13
   NH3 + Amide => H2O + H+ + Amidines  (cytosol)

447. 1-Phosphatidyl-1D-myo-inositol 3,4-bisphosphate 3-phosphohydrolase (rxn07174), EC 3.1.3.64
   H2O + 1-Phosphatidyl-1D-myo-inositol 3,4-bisphosphate => Phosphate + H+ + Phosphatidylinositol 4-phosphate  (cytosol)

448. alpha-D-glucuronate:N-acetyl-beta-D-galactosaminyl-(1->4)-beta-D- (rxn07241), EC 2.4.1.226
   UDPglucuronate + N-Acetyl-beta-D-galactosaminyl-(1->4)-beta-D- glucuronosylproteoglycan <=> UDP + beta-D-Glucuronosyl-(1->3)-N-acetyl-beta-D-galactosaminyl-(1->4)- beta-D-glucuronosylproteoglycan  (cytosol)

449. NADH:quinone oxidoreductase (rxn07251), EC 1.6.5.2
   NADH + H+ + Chinone => NAD + Quinol  (cytosol)

450. myo-inositol-hexakisphosphate 5-phosphohydrolase (rxn07414), EC 3.1.3.62, 3.1.3.72
   H2O + Phytate => Phosphate + H+ + myo-Inositol 1,2,3,4,6-pentakisphosphate  (cytosol)

451. myo-inositol-hexakisphosphate 5-phosphohydrolase (rxn07415), EC 3.1.3.62
   H2O + Phytate => Phosphate + H+ + myo-Inositol pentakisphosphate  (cytosol)

452. rxn07846, EC 4.6.1.-
   2 GTP <=> 2 PPi + cdiGMP  (cytosol)

453. 3-oxoacyl-[acyl-carrier-protein] reductase (n-C4:0) (rxn07994), EC 1.1.1.100
   NADPH + H+ + Acetoacetyl-ACP => NADP + (R)-3-Hydroxyacyl-[acyl-carrier protein]  (cytosol)

454. 3-oxoacyl-[acyl-carrier-protein] synthase (n-C12:1) (rxn07997), EC 2.3.1.41
   H+ + Malonyl-acyl-carrierprotein- + cis-dec-3-enoyl-[acyl-carrier protein] => CO2 + ACP + 3-oxo-cis-dodec-5-enoyl-[acyl-carrier protein]  (cytosol)

455. 3-oxoacyl-[acyl-carrier-protein] reductase (n-C12:1) (rxn07987), EC 1.1.1.100
   NADPH + H+ + 3-oxo-cis-dodec-5-enoyl-[acyl-carrier protein] => NADP + (R)-3-hydroxy-cis-dodec-5-enoyl-[acyl-carrier protein]  (cytosol)

456. 3-oxoacyl-[acyl-carrier-protein] synthase (n-C18:0) (rxn08001), EC 2.3.1.41
   H+ + Malonyl-acyl-carrierprotein- + Palmitoyl-ACP => CO2 + ACP + 3-Oxooctadecanoyl-[acyl-carrier protein]  (cytosol)

457. 3-oxoacyl-[acyl-carrier-protein] reductase (n-C18:0) (rxn07992), EC 1.1.1.100
   NADPH + H+ + 3-Oxooctadecanoyl-[acyl-carrier protein] => NADP + R-3-Hydroxyoctadecanoyl-acyl-carrierprotein-  (cytosol)

458. Arbutin 6-phosphate glucohydrolase (rxn08025), EC 3.2.1.86
   H2O + Arbutin-6P => D-glucose-6-phosphate + Quinol  (cytosol)

459. Biotin synthase (rxn08180), EC 2.8.1.6
   S-Adenosyl-L-methionine + S + Dethiobiotin => L-Methionine + H+ + BIOT + 5'-Deoxyadenosine  (cytosol)

460. enoyl-[acyl-carrier-protein] reductase (NADH) (n-C12:1) (rxn08386), EC 1.3.1.9
   NADH + H+ + trans-3-cis-5-dodecenoyl-[acyl-carrier protein] => NAD + cis-dodec-5-enoyl-[acyl-carrier protein]  (cytosol)

461. 3-oxoacyl-[acyl-carrier-protein] synthase (n-C14:1) (rxn07998), EC 2.3.1.41
   H+ + Malonyl-acyl-carrierprotein- + cis-dodec-5-enoyl-[acyl-carrier protein] => CO2 + ACP + 3-oxo-cis-myristol-7-eoyl-[acyl-carrier protein]  (cytosol)

462. 3-oxoacyl-[acyl-carrier-protein] reductase (n-C14:1) (rxn07989), EC 1.1.1.100
   NADPH + H+ + 3-oxo-cis-myristol-7-eoyl-[acyl-carrier protein] => NADP + (R)-3-hydroxy-cis-myristol-7-eoyl-[acyl-carrier protein]  (cytosol)

463. enoyl-[acyl-carrier-protein] reductase (NADPH) (n-C12:1) (rxn08387), EC 1.3.1.10
   NADPH + H+ + trans-3-cis-5-dodecenoyl-[acyl-carrier protein] => NADP + cis-dodec-5-enoyl-[acyl-carrier protein]  (cytosol)

464. enoyl-[acyl-carrier-protein] reductase (NADH) (n-C14:1) (rxn08390), EC 1.3.1.9
   NADH + H+ + trans-3-cis-7-myristoleoyl-[acyl-carrier protein] => NAD + Tetradecenoyl-ACP  (cytosol)

465. 3-oxoacyl-[acyl-carrier-protein] synthase (n-C16:1) (rxn08000), EC 2.3.1.41
   H+ + Malonyl-acyl-carrierprotein- + Tetradecenoyl-ACP => CO2 + ACP + 3-oxo-cis-palm-9-eoyl-[acyl-carrier protein]  (cytosol)

466. 3-oxoacyl-[acyl-carrier-protein] reductase (n-C16:1) (rxn07991), EC 1.1.1.100
   NADPH + H+ + 3-oxo-cis-palm-9-eoyl-[acyl-carrier protein] => NADP + (R)-3-hydroxy-cis-palm-9-eoyl-[acyl-carrier protein]  (cytosol)

467. fatty-acyl-ACP hydrolase (rxn08435), EC 3.1.2.14
   H2O + Tetradecenoyl-ACP => H+ + ACP + tetradecenoate  (cytosol)

468. enoyl-[acyl-carrier-protein] reductase (NADPH) (n-C14:1) (rxn08391), EC 1.3.1.10
   NADPH + H+ + trans-3-cis-7-myristoleoyl-[acyl-carrier protein] => NADP + Tetradecenoyl-ACP  (cytosol)

469. enoyl-[acyl-carrier-protein] reductase (NADH) (n-C16:1) (rxn08394), EC 1.3.1.9
   NADH + H+ + trans-3-cis-9-palmitoleoyl-[acyl-carrier protein] => NAD + Hexadecenoyl-ACP  (cytosol)

470. 3-oxoacyl-[acyl-carrier-protein] synthase (n-C18:1) (rxn08002), EC 2.3.1.41
   H+ + Malonyl-acyl-carrierprotein- + Hexadecenoyl-ACP => CO2 + ACP + 3-oxo-cis-vacc-11-enoyl-[acyl-carrier protein]  (cytosol)

471. 3-oxoacyl-[acyl-carrier-protein] reductase (n-C18:1) (rxn07993), EC 1.1.1.100
   NADPH + H+ + 3-oxo-cis-vacc-11-enoyl-[acyl-carrier protein] => NADP + (R)-3-hydroxy-cis-vacc-11-enoyl-[acyl-carrier protein]  (cytosol)

472. fatty-acyl-ACP hydrolase (rxn08437), EC 3.1.2.14
   H2O + Hexadecenoyl-ACP => H+ + ACP + hexadecenoate  (cytosol)

473. enoyl-[acyl-carrier-protein] reductase (NADPH) (n-C16:1) (rxn08395), EC 1.3.1.10
   NADPH + H+ + trans-3-cis-9-palmitoleoyl-[acyl-carrier protein] => NADP + Hexadecenoyl-ACP  (cytosol)

474. enoyl-[acyl-carrier-protein] reductase (NADH) (n-C18:0) (rxn08396), EC 1.3.1.9
   NADH + H+ + trans-octadec-2-enoyl-[acyl-carrier protein] => NAD + Octadecanoyl-ACP  (cytosol)

475. enoyl-[acyl-carrier-protein] reductase (NADPH) (n-C18:0) (rxn08397), EC 1.3.1.10
   NADPH + H+ + trans-octadec-2-enoyl-[acyl-carrier protein] => NADP + Octadecanoyl-ACP  (cytosol)

476. enoyl-[acyl-carrier-protein] reductase (NADH) (n-C18:1) (rxn08398), EC 1.3.1.9
   NADH + H+ + trans-3-cis-11-vacceoyl-[acyl-carrier protein] => NAD + Octadecenoyl-ACP  (cytosol)

477. fatty-acyl-ACP hydrolase (rxn09455), EC 3.1.2.14
   H2O + Octadecenoyl-ACP => H+ + ACP + octadecenoate  (cytosol)

478. enoyl-[acyl-carrier-protein] reductase (NADPH) (n-C18:1) (rxn08399), EC 1.3.1.10
   NADPH + H+ + trans-3-cis-11-vacceoyl-[acyl-carrier protein] => NADP + Octadecenoyl-ACP  (cytosol)

479. 3-hydroxyacyl-CoA dehydratase (3-hydroxyoctadecanoyl-CoA) (rxn08413), EC 4.2.1.17
   H2O + (2E)-Octadecenoyl-CoA => (S)-3-Hydroxyoctadecanoyl-CoA  (cytosol)

480. fatty-acid-CoA ligase (hexanoate transport via vectoral Co-A coupling) (rxn08456), EC 6.2.1.3
   ATP + CoA + H+ + Hexanoate => PPi + AMP + Hexanoyl-CoA  (cytosol)

481. Glycerophosphodiester phosphodiesterase (Glycerophosphoserine) (rxn08668), EC 3.1.4.46
   H2O + Glycerophosphoserine => L-Serine + Glycerol-3-phosphate  (cytosol)

482. heptosyltransferase IV (LPS core synthesis) (rxn08713), EC 2.4.1.56
   ADP-L-glycero-D-manno-heptose + glucosyl-glucosyl-galactosyl-glucosyl-inner core oligosaccharide lipid A <=> ADP + core oligosaccharide lipid A  (cytosol)

483. Lysophospholipase L1 (2-acylglycerophosphoethanolamine, n-C12:0) (periplasm) (rxn08803), EC 3.1.1.5
   H2O + 1-Acyl-sn-glycero-3-phosphoethanolamine dodecanoyl => H+ + Glycerophosphoethanolamine + ddca  (cytosol)

484. Lysophospholipase L1 (2-acylglycerophosphoethanolamine, n-C14:0) (periplasm) (rxn08804), EC 3.1.1.5
   H2O + 1-Acyl-sn-glycero-3-phosphoethanolamine tetradecanoyl => H+ + Glycerophosphoethanolamine + Myristic acid  (cytosol)

485. Lysophospholipase L1 (2-acylglycerophosphoethanolamine, n-C14:1) (periplasm) (rxn08805), EC 3.1.1.5
   H2O + 1-Acyl-sn-glycero-3-phosphoethanolamine tetradec-7-enoyl => H+ + Glycerophosphoethanolamine + tetradecenoate  (cytosol)

486. Lysophospholipase L1 (2-acylglycerophosphoethanolamine, n-C16:0) (periplasm) (rxn08806), EC 3.1.1.5
   H2O + 1-Acyl-sn-glycero-3-phosphoethanolamine hexadecanoyl => H+ + Palmitate + Glycerophosphoethanolamine  (cytosol)

487. Lysophospholipase L1 (2-acylglycerophosphoethanolamine, n-C16:1) (periplasm) (rxn08807), EC 3.1.1.5
   H2O + 1-Acyl-sn-glycero-3-phosphoethanolamine hexadec-9-enoyl => H+ + Glycerophosphoethanolamine + hexadecenoate  (cytosol)

488. Lysophospholipase L1 (2-acylglycerophosphoethanolamine, n-C18:0) (periplasm) (rxn08808), EC 3.1.1.5
   H2O + H+ + L-2-Lysophosphatidylethanolamine => Glycerophosphoethanolamine + ocdca  (cytosol)

489. Lysophospholipase L1 (2-acylglycerophosphoethanolamine, n-C18:1) (periplasm) (rxn08809), EC 3.1.1.5
   H2O + L-2-Lysophosphatidylethanolamine => H+ + Glycerophosphoethanolamine + octadecenoate  (cytosol)

490. Lysophospholipase L1 (2-acylglycerophosphoglycerol, n-C12:0) (periplasm) (rxn08810), EC 3.1.1.5
   H2O + 1-Acyl-sn-glycero-3-phosphoglycerol dodecanoyl => H+ + ddca + Glycerophosphoglycerol  (cytosol)

491. Glycerophosphodiester phosphodiesterase (Glycerophosphoglycerol) (rxn08669), EC 3.1.4.46
   H2O + Glycerophosphoglycerol => Glycerol-3-phosphate + Glycerol  (cytosol)

492. Lysophospholipase L1 (2-acylglycerophosphoglycerol, n-C14:0) (periplasm) (rxn08811), EC 3.1.1.5
   H2O + 1-Acyl-sn-glycero-3-phosphoglycerol tetradecanoyl => H+ + Glycerophosphoglycerol + Myristic acid  (cytosol)

493. Lysophospholipase L1 (2-acylglycerophosphoglycerol, n-C14:1) (periplasm) (rxn08812), EC 3.1.1.5
   H2O + 1-Acyl-sn-glycero-3-phosphoglycerol tetradec-7-enoyl => H+ + Glycerophosphoglycerol + tetradecenoate  (cytosol)

494. Lysophospholipase L1 (2-acylglycerophosphoglycerol, n-C16:0) (periplasm) (rxn08813), EC 3.1.1.5
   H2O + 1-Acyl-sn-glycero-3-phosphoglycerol hexadecanoyl => H+ + Palmitate + Glycerophosphoglycerol  (cytosol)

495. Lysophospholipase L1 (2-acylglycerophosphoglycerol, n-C16:1) (periplasm) (rxn08814), EC 3.1.1.5
   H2O + 1-Acyl-sn-glycero-3-phosphoglycerol hexadec-9-enoyl => H+ + Glycerophosphoglycerol + hexadecenoate  (cytosol)

496. Lysophospholipase L1 (2-acylglycerophosphoglycerol, n-C18:0) (periplasm) (rxn08815), EC 3.1.1.5
   H2O + 1-Acyl-sn-glycero-3-phosphoglycerol octadecanoyl => H+ + ocdca + Glycerophosphoglycerol  (cytosol)

497. Lysophospholipase L1 (2-acylglycerophosphoglycerol, n-C18:1) (periplasm) (rxn08816), EC 3.1.1.5
   H2O + 1-Acyl-sn-glycero-3-phosphoglycerol octadec-11-enoyl => H+ + Glycerophosphoglycerol + octadecenoate  (cytosol)

498. Lysophospholipase L2 (2-acylglycerophosphotidate, n-C12:0) (rxn08817), EC 3.1.1.5
   H2O + 2-dodecanoyl-sn-glycerol 3-phosphate => H+ + Glycerol-3-phosphate + ddca  (cytosol)

499. Lysophospholipase L2 (2-acylglycerophosphotidate, n-C14:0) (rxn08818), EC 3.1.1.5
   H2O + 2-tetradecanoyl-sn-glycerol 3-phosphate => H+ + Glycerol-3-phosphate + Myristic acid  (cytosol)

500. Lysophospholipase L2 (2-acylglycerophosphotidate, n-C14:1) (rxn08819), EC 3.1.1.5
   H2O + 2-tetradec-7-enoyl-sn-glycerol 3-phosphate => H+ + Glycerol-3-phosphate + tetradecenoate  (cytosol)

501. Lysophospholipase L2 (2-acylglycerophosphotidate, n-C16:0) (rxn08820), EC 3.1.1.5
   H2O + 2-hexadecanoyl-sn-glycerol 3-phosphate => H+ + Glycerol-3-phosphate + Palmitate  (cytosol)

502. Lysophospholipase L2 (2-acylglycerophosphotidate, n-C16:1) (rxn08821), EC 3.1.1.5
   H2O + 2-hexadec-9-enoyl-sn-glycerol 3-phosphate => H+ + Glycerol-3-phosphate + hexadecenoate  (cytosol)

503. Lysophospholipase L2 (2-acylglycerophosphotidate, n-C18:0) (rxn08822), EC 3.1.1.5
   H2O + 2-octadecanoyl-sn-glycerol 3-phosphate => H+ + Glycerol-3-phosphate + ocdca  (cytosol)

504. Lysophospholipase L2 (2-acylglycerophosphotidate, n-C18:1) (rxn08823), EC 3.1.1.5
   H2O + 2-octadec-11-enoyl-sn-glycerol 3-phosphate => H+ + Glycerol-3-phosphate + octadecenoate  (cytosol)

505. Lysophospholipase L2 (2-acylglycerophosphoethanolamine, n-C12:0) (rxn08838), EC 3.1.1.5
   H2O + 2-Acyl-sn-glycero-3-phosphoethanolamine dodecanoyl => H+ + Glycerophosphoethanolamine + ddca  (cytosol)

506. Lysophospholipase L2 (2-acylglycerophosphoethanolamine, n-C14:0) (rxn08839), EC 3.1.1.5
   H2O + 2-Acyl-sn-glycero-3-phosphoethanolamine tetradecanoyl => H+ + Glycerophosphoethanolamine + Myristic acid  (cytosol)

507. Lysophospholipase L2 (2-acylglycerophosphoethanolamine, n-C14:1) (rxn08840), EC 3.1.1.5
   H2O + 2-Acyl-sn-glycero-3-phosphoethanolamine tetradec-7-enoyl => H+ + Glycerophosphoethanolamine + tetradecenoate  (cytosol)

508. Lysophospholipase L2 (2-acylglycerophosphoethanolamine, n-C16:0) (rxn08841), EC 3.1.1.5
   H2O + 2-Acyl-sn-glycero-3-phosphoethanolamine (n-C16:0) => H+ + Palmitate + Glycerophosphoethanolamine  (cytosol)

509. Lysophospholipase L2 (2-acylglycerophosphoethanolamine, n-C16:1) (rxn08842), EC 3.1.1.5
   H2O + 2-Acyl-sn-glycero-3-phosphoethanolamine hexadec-9-enoyl => H+ + Glycerophosphoethanolamine + hexadecenoate  (cytosol)

510. Lysophospholipase L2 (2-acylglycerophosphoethanolamine, n-C18:0) (rxn08843), EC 3.1.1.5
   H2O + 2-Acyl-sn-glycero-3-phosphoethanolamine (n-C18:0) => H+ + Glycerophosphoethanolamine + ocdca  (cytosol)

511. Lysophospholipase L2 (2-acylglycerophosphoethanolamine, n-C18:1) (rxn08844), EC 3.1.1.5
   H2O + 2-Acyl-sn-glycero-3-phosphoethanolamine octadec-11-enoyl => H+ + Glycerophosphoethanolamine + octadecenoate  (cytosol)

512. Lysophospholipase L2 (2-acylglycerophosphoglycerol, n-C12:0) (rxn08845), EC 3.1.1.5
   H2O + 2-Acyl-sn-glycero-3-phosphoglycerol dodecanoyl => H+ + ddca + Glycerophosphoglycerol  (cytosol)

513. Lysophospholipase L2 (2-acylglycerophosphoglycerol, n-C14:0) (rxn08846), EC 3.1.1.5
   H2O + 2-Acyl-sn-glycero-3-phosphoglycerol tetradecanoyl => H+ + Glycerophosphoglycerol + Myristic acid  (cytosol)

514. Lysophospholipase L2 (2-acylglycerophosphoglycerol, n-C14:1) (rxn08847), EC 3.1.1.5
   H2O + 2-Acyl-sn-glycero-3-phosphoglycerol tetradec-7-enoyl => H+ + Glycerophosphoglycerol + tetradecenoate  (cytosol)

515. Lysophospholipase L2 (2-acylglycerophosphoglycerol, n-C16:0) (rxn08848), EC 3.1.1.5
   H2O + 2-Acyl-sn-glycero-3-phosphoglycerol hexadecanoyl => H+ + Palmitate + Glycerophosphoglycerol  (cytosol)

516. Lysophospholipase L2 (2-acylglycerophosphoglycerol, n-C16:1) (rxn08849), EC 3.1.1.5
   H2O + 2-Acyl-sn-glycero-3-phosphoglycerol hexadec-9-enoyl => H+ + Glycerophosphoglycerol + hexadecenoate  (cytosol)

517. Lysophospholipase L2 (2-acylglycerophosphoglycerol, n-C18:0) (rxn08850), EC 3.1.1.5
   H2O + 2-Acyl-sn-glycero-3-phosphoglycerol octadecanoyl => H+ + ocdca + Glycerophosphoglycerol  (cytosol)

518. Lysophospholipase L2 (2-acylglycerophosphoglycerol, n-C18:1) (rxn08851), EC 3.1.1.5
   H2O + 2-Acyl-sn-glycero-3-phosphoglycerol octadec-11-enoyl => H+ + Glycerophosphoglycerol + octadecenoate  (cytosol)

519. Lysyl-tRNA synthetase (rxn08857), EC 6.1.1.6
   ATP + L-Lysine + H+ + tRNA(Lys) => PPi + AMP + L-Lysine-tRNA (Lys)  (cytosol)

520. murein L,D-carboxypeptidase (murein5px4p) (periplasm) (rxn08926), EC 3.4.17.13
   H2O + two disacharide linked murein units, pentapeptide crosslinked tetrapeptide (A2pm->D-ala) (middle of chain) <=> Ala-Ala + two disacharide linked murein units, tripeptide crosslinked tetrapeptide (A2pm->D-ala) (middle of chain)  (cytosol)

521. murein L,D-carboxypeptidase (murein5p5p) (periplasm) (rxn08928), EC 3.4.17.13
   H2O + two linked disacharide pentapeptide murein units (uncrosslinked, middle of chain) <=> Ala-Ala + two linked disacharide pentapeptide and tripeptide murein units (uncrosslinked, middle of chain)  (cytosol)

522. murein L,D-carboxypeptidase (murein5px3p) (periplasm) (rxn08930), EC 3.4.17.13
   H2O + two disacharide linked murein units, pentapeptide corsslinked tripeptide (A2pm->A2pm) (middle of chain) <=> Ala-Ala + two disacharide linked murein units, tripeptide crosslinked tripeptide (A2pm->A2pm) (middle of chain)  (cytosol)

523. 5'-nucleotidase (dIMP) (rxn09010), EC 3.1.3.5
   H2O + dIMP => Phosphate + H+ + Deoxyinosine  (cytosol)

524. nucleoside-triphosphatase (dITP) (rxn09011), EC 3.6.1.15
   H2O + dITP => Phosphate + H+ + dIDP  (cytosol)

525. nucleoside-triphosphatase (XTP) (rxn09012), EC 3.6.1.15
   H2O + XTP => Phosphate + H+ + XDP  (cytosol)

526. Nucleoside triphosphate tripolyhydrolase (rxn09016), EC 3.1.5.1
   H2O + GTP => H+ + Guanosine + Triphosphate  (cytosol)

527. polyphosphate kinase (rxn09176), EC 2.7.4.1
   ATP + Phosphate + H+ <=> ADP + PPi  (cytosol)

528. Phosphatidylserine decarboxylase (n-C12:0) (rxn09197), EC 4.1.1.65
   2 H+ + phosphatidylserine didodecanoyl <=> CO2 + phosphatidylethanolamine didodecanoyl  (cytosol)

529. Phosphatidylserine decarboxylase (n-C14:0) (rxn09198), EC 4.1.1.65
   2 H+ + phosphatidylserine ditetradecanoyl <=> CO2 + phosphatidylethanolamine ditetradecanoyl  (cytosol)

530. Phosphatidylserine decarboxylase (n-C14:1) (rxn09199), EC 4.1.1.65
   2 H+ + phosphatidylserine ditetradec-7-enoyl <=> CO2 + phosphatidylethanolamine ditetradec-7-enoyl  (cytosol)

531. Phosphatidylserine decarboxylase (n-C16:0) (rxn09200), EC 4.1.1.65
   2 H+ + phosphatidylserine dihexadecanoyl <=> CO2 + phosphatidylethanolamine dihexadecanoyl  (cytosol)

532. Phosphatidylserine decarboxylase (n-C16:1) (rxn09201), EC 4.1.1.65
   2 H+ + phosphatidylserine dihexadec-9-enoyl <=> CO2 + phosphatidylethanolamine dihexadec-9enoyl  (cytosol)

533. cyclopropane fatty acid synthase (Phosphatidylethanolamine, n-C16:0) (rxn08206), EC 2.1.1.79
   2 S-Adenosyl-L-methionine + phosphatidylethanolamine dihexadec-9enoyl => 2 S-Adenosyl-homocysteine + 3 H+ + cyclopropane phosphatidylethanolamine dihexadec-9,10-cyclo-anoyl  (cytosol)

534. Phosphatidylserine decarboxylase (n-C18:0) (rxn09202), EC 4.1.1.65
   2 H+ + phosphatidylserine dioctadecanoyl <=> CO2 + phosphatidylethanolamine dioctadecanoyl  (cytosol)

535. Phosphatidylserine decarboxylase (n-C18:1) (rxn09203), EC 4.1.1.65
   2 H+ + phosphatidylserine dioctadec-11-enoyl <=> CO2 + phosphatidylethanolamine dioctadec-11-enoyl  (cytosol)

536. cyclopropane fatty acid synthase (Phosphatidylethanolamine, n-C18:0) (rxn08208), EC 2.1.1.79
   2 S-Adenosyl-L-methionine + phosphatidylethanolamine dioctadec-11-enoyl => 2 S-Adenosyl-homocysteine + 3 H+ + cyclopropane phosphatidylethanolamine dioctadec-11,12-cyclo-anoyl  (cytosol)

537. UDP-N-acetyl-D-glucosamine pyrophosphohydrolase (periplasm) (rxn09341), EC 3.6.1.45
   H2O + UDP-N-acetylglucosamine => UMP + N-Acetyl-D-glucosamine1-phosphate  (cytosol)

538. UDPgalactose pyrophosphohydrolase (rxn09348), EC 3.6.1.45
   H2O + UDP-galactose => UMP + D-Galactose 1-phosphate  (cytosol)

539. D-galactose 1-phosphatase (rxn08571), EC 3.1.3.10
   H2O + D-Galactose 1-phosphate => Phosphate + H+ + Galactose  (cytosol)

540. UDP-D-glucuronate pyrophosphohydrolase (periplasm) (rxn09355), EC 3.6.1.45
   H2O + UDPglucuronate => UMP + D-Glucuronate 1-phosphate  (cytosol)

541. L-sorbitol dehydrogenase (L-sorbose-producing) (rxn09395), EC 1.1.1.14
   NADH + H+ + L-Sorbose => NAD + D-Gulitol  (cytosol)

542. 1,4-alpha-glucan branching enzyme (rxn09399), EC 2.4.1.18
   Amylose <=> Glycogen  (cytosol)

543. cpd00155 phosphorylase (rxn05740), EC 2.4.1.1
   Phosphate + H+ + Glycogen <=> Glucose-1-phosphate + glycogen(n-1)  (cytosol)

544. glycogen phosphorylase (rxn10363), EC 2.4.1.1
   Phosphate + H+ + branching glycogen <=> Glucose-1-phosphate + glycogen(n-1)branch  (cytosol)

545. glycogen synthase (ADPGlc) (rxn08615), EC 2.4.1.21
   ADPglucose + glycogen(n-1) <=> ADP + Glycogen  (cytosol)

546. 1,4-alpha-glucan branching enzyme (glycogen -> bglycogen) (rxn08605), EC 2.4.1.18
   Glycogen <=> branching glycogen  (cytosol)

547. glycogen synthase (UDPGlc) (rxn09398), EC 2.4.1.11
   UDP-glucose + glycogen(n-1) <=> UDP + Glycogen  (cytosol)

548. glutamate-5-semialdehyde dehydrogenase (rxn09412), EC 1.2.1.41
   NADH + L-Glutamyl 5-phosphate <=> NAD + Phosphate + L-Glutamate5-semialdehyde  (cytosol)

549. fatty-acyl-ACP hydrolase (rxn09454), EC 3.1.2.14
   H2O + Octadecynoyl-ACP => H+ + ACP + octadecynoate  (cytosol)

550. fatty-acid--CoA ligase (octadecynoate) (rxn09447), EC 6.2.1.3
   ATP + CoA + H+ + octadecynoate => PPi + AMP + Octadecynoyl-CoA  (cytosol)

551. 3-hydroxyacyl-CoA dehydratase (3-hydroxyhexacosyl-CoA), peroxisomal (rxn09473), EC 4.2.1.17
   H2O + trans-Hexacos-2-enoyl-CoA <=> (S)-3-Hydroxyhexacosyl-CoA  (cytosol)

552. nucleoside-triphosphatase (dGTP) (rxn09516), EC 3.6.1.15
   H2O + dGTP => Phosphate + H+ + dGDP  (cytosol)

553. NADH dehydrogenase, mitochondrial (rxn09523), EC 1.6.99.3
   NADH + H+ + Ubiquinone-6 => NAD + Ubiquinol-6  (cytosol)

554. biotin synthase (rxn09531), EC 2.8.1.6
   S + Dethiobiotin => 2 H+ + BIOT  (cytosol)

555. mevalonate kinase (gtp) (rxn09615), EC 2.7.1.36
   GTP + Mevalonic acid => GDP + 5-phosphomevalonate  (cytosol)

556. 4-amino-5-hydroxymethyl-2-methylpyrimidine synthetase (rxn09633)
   AIR => Phosphate + Glycolaldehyde + Toxopyrimidine  (cytosol)

557. cytosine 5-methyltransferase (rxn09888), EC 2.1.1.37
   S-Adenosyl-L-methionine + Cytosine => S-Adenosyl-homocysteine + H+ + 5-Methylcytosine  (cytosol)

558. dihydroxy-acid dehydratase (2,3-dihydroxy-3-methylpentanoate) (rxn09889), EC 4.2.1.9
   2,3-Dihydroxy-3-methylvalerate => H2O + (R)-2-Oxo-3-methylpentanoate  (cytosol)

559. alpha-amylase (rxn09952), EC 3.2.1.1
   Starch <=> Dextrin  (cytosol)

560. alpha-N-arabinofuranosidase (rxn09988), EC 3.2.1.55
   2 H2O + Arabinan <=> 3 L-Arabinose  (cytosol)

561. Salicin 6-phosphate glucohydrolase (rxn09992), EC 3.2.1.86
   H2O + Salicin-6P => D-glucose-6-phosphate + Saligenin  (cytosol)

562. xylan 1,4-beta-xylosidase (rxn09995), EC 3.2.1.37
   H2O + 1,4-beta-D-Xylan <=> Xylose  (cytosol)

563. dCMP deaminase (CMP) (rxn10054), EC 3.5.4.12
   H2O + CMP + H+ => NH3 + UMP  (cytosol)

564. NAD kinase (GTP) (rxn10056), EC 2.7.1.23
   NAD + GTP => NADP + GDP  (cytosol)

565. NAD kinase (dGTP) (rxn10058), EC 2.7.1.23
   NAD + dGTP => NADP + dGDP  (cytosol)

566. NAD kinase (dTTP) (rxn10060), EC 2.7.1.23
   NAD + TTP => NADP + dTDP  (cytosol)

567. cob(I)alamin adenosyltransferase (rxn10091), EC 2.5.1.17
   H2O + ATP + Cbl <=> Phosphate + PPi + Calomide  (cytosol)

568. Phosphatidylglycerol phosphate phosphatase (Ecoli) (rxn10107), EC 3.1.3.27
   H2O + Phosphatidylglycerophosphate => Phosphate + H+ + Phospatidylglycerol (Ecoli)  (cytosol)

569. Phosphatidylserine decarboxylase (Ecoli) (rxn10110), EC 4.1.1.65
   H+ + phosphatidylserine (Ecoli) => CO2 + Phosphatidylethanolamine (Ecoli)  (cytosol)

570. CDP-glycerol:poly(glycerophosphate) glycerophosphotransferase (rxn10192), EC 2.7.8.12
   45 CDPglycerol + N-Acetyl-beta-D-mannosaminyl-1,4-N-acetyl-D- glucosaminyldiphosphoundecaprenol => 45 CMP + Prenol-45n teichoic acid  (cytosol)

571. Poly(glycerol-phosphate) alpha-glucosyltransferase (rxn10193), EC 2.4.1.52
   45 UDP-glucose + Prenol-45n teichoic acid => 45 UDP + Prenol-45n teichoic acid-glucose substituted  (cytosol)

572. isoheptadecanoyl-phosphatidylserine decarboxylase (rxn10232), EC 4.1.1.65
   CO2 + Diisoheptadecanoylphosphatidylethanolamine => 2 H+ + Diisoheptadecanoylphosphatidylserine  (cytosol)

573. anteisoheptadecanoyl-phosphatidylserine decarboxylase (rxn10233), EC 4.1.1.65
   CO2 + Dianteisoheptadecanoylphosphatidylethanolamine => 2 H+ + Dianteisoheptadecanoylphosphatidylserine  (cytosol)

574. isotetradecanoyl-phosphatidylserine decarboxylase (rxn10234), EC 4.1.1.65
   CO2 + Diisotetradecanoylphosphatidylethanolamine => 2 H+ + Diisotetradecanoylphosphatidylserine  (cytosol)

575. isopentadecanoyl-phosphatidylserine decarboxylase (rxn10235), EC 4.1.1.65
   CO2 + Diisopentadecanoylphosphatidylethanolamine => 2 H+ + Diisopentadecanoylphosphatidylserine  (cytosol)

576. anteisopentadecanoyl-phosphatidylserine decarboxylase (rxn10236), EC 4.1.1.65
   CO2 + Dianteisopentadecanoylphosphatidylethanolamine => 2 H+ + Dianteisopentadecanoylphosphatidylserine  (cytosol)

577. isohexadecanoyl-phosphatidylserine decarboxylase (rxn10237), EC 4.1.1.65
   CO2 + Diisohexadecanoylphosphatidylethanolamine => 2 H+ + Diisohexadecanoylphosphatidylserine  (cytosol)

578. palmitoyl-lipoteichoic acid synthesis (n=24), linked, unsubstituted (rxn10289), EC 2.7.8.12
   24 CDPglycerol + Diglucosyl-1,2 dipalmitoylglycerol => 24 CMP + Palmitoyllipoteichoic acid (n=24), linked, unsubstituted  (cytosol)

579. palmitoyl-lipoteichoic acid synthesis (n=24), linked, glucose substituted (rxn10298), EC 2.4.1.52
   24 UDP-glucose + Palmitoyllipoteichoic acid (n=24), linked, unsubstituted => 24 UDP + Palmitoyllipoteichoic acid (n=24), linked, glucose substituted  (cytosol)

580. myristoyl-lipoteichoic acid synthesis (n=24), linked, unsubstituted (rxn10290), EC 2.7.8.12
   24 CDPglycerol + Diglucosyl-1,2 dimyristoylglycerol => 24 CMP + Myristoyllipoteichoic acid (n=24), linked, unsubstituted  (cytosol)

581. myristoyl-lipoteichoic acid synthesis (n=24), linked, glucose substituted (rxn10299), EC 2.4.1.52
   24 UDP-glucose + Myristoyllipoteichoic acid (n=24), linked, unsubstituted => 24 UDP + Myristoyllipoteichoic acid (n=24), linked, glucose substituted  (cytosol)

582. stearoyl-lipoteichoic acid synthesis (n=24), linked, unsubstituted (rxn10291), EC 2.7.8.12
   24 CDPglycerol + Diglucosyl-1,2 distearoylglycerol => 24 CMP + Stearoyllipoteichoic acid (n=24), linked, unsubstituted  (cytosol)

583. stearoyl-lipoteichoic acid synthesis (n=24), linked, glucose substituted (rxn10300), EC 2.4.1.52
   24 UDP-glucose + Stearoyllipoteichoic acid (n=24), linked, unsubstituted => 24 UDP + Stearoyllipoteichoic acid (n=24), linked, glucose substituted  (cytosol)

584. isoheptadecanoyl-lipoteichoic acid synthesis (n=24), linked, unsubstituted (rxn10292), EC 2.7.8.12
   24 CDPglycerol + Diglucosyl-1,2 diisoheptadecanoylglycerol => 24 CMP + Isoheptadecanoyllipoteichoic acid (n=24), linked, unsubstituted  (cytosol)

585. isoheptadecanoyl-lipoteichoic acid synthesis (n=24), linked, glucose substituted (rxn10301), EC 2.4.1.52
   24 UDP-glucose + Isoheptadecanoyllipoteichoic acid (n=24), linked, unsubstituted => 24 UDP + Isoheptadecanoyllipoteichoic acid (n=24), linked, glucose substituted  (cytosol)

586. anteisoheptadecanoyl-lipoteichoic acid synthesis (n=24), linked, unsubstituted (rxn10293), EC 2.7.8.12
   24 CDPglycerol + Diglucosyl-1,2 dianteisoheptadecanoylglycerol => 24 CMP + Anteisoheptadecanoyllipoteichoic acid (n=24), linked, unsubstituted  (cytosol)

587. anteisoheptadecanoyl-lipoteichoic acid synthesis (n=24), linked, glucose substituted (rxn10302), EC 2.4.1.52
   24 UDP-glucose + Anteisoheptadecanoyllipoteichoic acid (n=24), linked, unsubstituted => 24 UDP + Anteisoheptadecanoyllipoteichoic acid (n=24), linked, glucose substituted  (cytosol)

588. isotetradecanoyl-lipoteichoic acid synthesis (n=24), linked, unsubstituted (rxn10294), EC 2.7.8.12
   24 CDPglycerol + Diglucosyl-1,2 diisotetradecanoylglycerol => 24 CMP + Isotetradecanoyllipoteichoic acid (n=24), linked, unsubstituted  (cytosol)

589. isotetradecanoyl-lipoteichoic acid synthesis (n=24), linked, glucose substituted (rxn10303), EC 2.4.1.52
   24 UDP-glucose + Isotetradecanoyllipoteichoic acid (n=24), linked, unsubstituted => 24 UDP + Isotetradecanoyllipoteichoic acid (n=24), linked, glucose substituted  (cytosol)

590. isopentadecanoyl-lipoteichoic acid synthesis (n=24), linked, unsubstituted (rxn10295), EC 2.7.8.12
   24 CDPglycerol + Diglucosyl-1,2 diisopentadecanoylglycerol => 24 CMP + Isopentadecanoyllipoteichoic acid (n=24), linked, unsubstituted  (cytosol)

591. isopentadecanoyl-lipoteichoic acid synthesis (n=24), linked, glucose substituted (rxn10304), EC 2.4.1.52
   24 UDP-glucose + Isopentadecanoyllipoteichoic acid (n=24), linked, unsubstituted => 24 UDP + Isopentadecanoyllipoteichoic acid (n=24), linked, glucose substituted  (cytosol)

592. anteisopentadecanoyl-lipoteichoic acid synthesis (n=24), linked, unsubstituted (rxn10296), EC 2.7.8.12
   24 CDPglycerol + Diglucosyl-1,2 dianteisopentadecanoylglycerol => 24 CMP + Anteisopentadecanoyllipoteichoic acid (n=24), linked, unsubstituted  (cytosol)

593. anteisopentadecanoyl-lipoteichoic acid synthesis (n=24), linked, glucose substituted (rxn10305), EC 2.4.1.52
   24 UDP-glucose + Anteisopentadecanoyllipoteichoic acid (n=24), linked, unsubstituted => 24 UDP + Anteisopentadecanoyllipoteichoic acid (n=24), linked, glucose substituted  (cytosol)

594. isohexadecanoyl-lipoteichoic acid synthesis (n=24), linked, unsubstituted (rxn10297), EC 2.7.8.12
   24 CDPglycerol + Diglucosyl-1,2 diisohexadecanoylglycerol => 24 CMP + Isohexadecanoyllipoteichoic acid (n=24), linked, unsubstituted  (cytosol)

595. isohexadecanoyl-lipoteichoic acid synthesis (n=24), linked, glucose substituted (rxn10306), EC 2.4.1.52
   24 UDP-glucose + Isohexadecanoyllipoteichoic acid (n=24), linked, unsubstituted => 24 UDP + Isohexadecanoyllipoteichoic acid (n=24), linked, glucose substituted  (cytosol)

596. S-Adenosyl-L-methionine:tRNA (guanine-N1-)-methyltransferase (rxn11548), EC 2.1.1.31
   S-Adenosyl-L-methionine + tRNA guanine => S-Adenosyl-homocysteine + H+ + tRNA containing N1-methylguanine  (cytosol)

597. S-Adenosyl-L-methionine:tRNA (guanine-N7-)-methyltransferase (rxn11550), EC 2.1.1.33
   S-Adenosyl-L-methionine + tRNA guanine => S-Adenosyl-homocysteine + tRNA containing N7-methylguanine  (cytosol)

598. rxn11599, EC 3.5.2.6
   H2O + Penicillin G => H+ + Benzylpenicilloic acid  (cytosol)

599. 4-(phosphonooxy)threonine:NAD oxidoreductase (rxn11663), EC 1.1.1.262
   NAD + 4-(Phosphonooxy)-threonine <=> NADH + CO2 + 3-Amino-2-oxopropyl phosphate  (cytosol)

600. ferrochelatase (rxn12218)
   Fe2+ + Protoporphyrin <=> Heme + 2 H+  (cytosol)

601. (3R)-3-Hydroxyacyl-CoA:NADP+ oxidoreductase (rxn12767), EC 1.1.1.36
   NADPH + H+ + 3-Oxodecanoyl-CoA <=> NADP + (R)-Hydroxydecanoyl-CoA  (cytosol)

602. (R)-Hydroxyacyl-CoA:NADP oxidoreductase (rxn12768), EC 1.1.1.36
   NADPH + H+ + 3-Oxododecanoyl-CoA <=> NADP + (R)-3-Hydroxydodecanoyl-CoA  (cytosol)

603. (3R)-3-Hydroxyacyl-CoA:NADP+ oxidoreductase (rxn12769), EC 1.1.1.36
   NADPH + H+ + 3-Oxotetradecanoyl-CoA <=> NADP + (R)-3-hydroxytetradecanoyl-coa  (cytosol)

604. (3R)-3-Hydroxyacyl-CoA:NADP+ oxidoreductase (rxn12770), EC 1.1.1.36
   NADPH + H+ + 3-Oxohexanoyl-CoA <=> NADP + (R)-Hydroxyhexanoyl-CoA  (cytosol)

605. (3R)-3-Hydroxyacyl-CoA:NADP+ oxidoreductase (rxn12771), EC 1.1.1.36
   NADPH + H+ + 3-Oxooctanoyl-CoA <=> NADP + (R)-Hydroxyoctanoyl-CoA  (cytosol)

606. adenine phosphoribosyltransferase (rxn12778), EC 2.4.2.7
   PPi + AICAR <=> PRPP + C04051  (cytosol)

607. 3-Hydroxybutyryl-CoA-hydratase (rxn13420)
   H2O + Crotonyl-CoA <=> 3-Hydroxybutyryl-CoA  (cytosol)

608. 3-Hydroxybutyryl-CoA-reductase (rxn13421)
   NAD + 3-Hydroxybutyryl-CoA <=> NADH + H+ + Acetoacetyl-CoA  (cytosol)

609. ferredoxin-NADP reductase (rxn13705), EC 1.18.1.2
   NADP + H+ + ferrodoxin (reduced form 4:2) <=> NADPH + ferrodoxin (oxidized form 4:2)  (cytosol)

610. NADH dehydrogenase (methylmenaquinone7 & no proton) (rxn13728), EC 1.6.99.3
   NADH + H+ + methylmenaquinone 7 => NAD + methymenaquinol 7  (cytosol)

611. proline oxidase (rxn13741), EC 1.5.1.2
   L-Proline + Ubiquinone-8 => H+ + 1-Pyrroline-5-carboxylate + Ubiquinol-8  (cytosol)

612. Peptidoglycan subunit synthesis (rxn13936)
   2 Undecaprenyl-diphospho-N-acetylmuramoyl--N-acetylglucosamine-L-ala-D-glu-meso-2-6-diaminopimeloyl-D-ala-D-ala => 2 H+ + 2 Bactoprenyl diphosphate + two linked disacharide pentapeptide murein units (uncrosslinked, middle of chain)  (cytosol)

613. ATP:N-acetyl-D-hexosamine 1-phosphotransferase (rxn14093), EC 2.7.1.162
   ATP + N-Acetyl-D-hexosamine <=> ADP + N-Acetyl-alpha-D-hexosamine 1-phosphate  (cytosol)

614. [enzyme]-S-sulfanylcysteine:tRNA-uridine sulfurtransferase(ATP-hydrolysing) (rxn14132), EC 2.8.1.4
   ATP + tRNA uridine + C15812 <=> PPi + AMP + C15811 + tRNA containing s2U  (cytosol)

615. D-gluconate:NADP+ 2-oxidoreductase (rxn14160), EC 1.1.1.215
   NADPH + H+ + 2-Keto-D-gluconic acid => NADP + GLCN  (cytosol)

616. Nitrite:(acceptor) oxidoreductase (rxn14173), EC 1.7.99.4
   2 H+ + 2 Cytochrome c2+ + Nitrate => H2O + Nitrite + 2 Cytochrome c3+  (cytosol)

617. GDP-mannose: D-fructose-6-phosphate 2-alpha-D-mannosyltransferase (rxn14357), EC 2.4.1.246
   GDP + Mannosylfructose 6-phosphate => D-fructose-6-phosphate + GDP-mannose  (cytosol)

618. Glycolipid 1,3-alpha-D-mannosyltransferase, Golgi apparatus (rxn09507), EC 2.4.1.132
   GDP-mannose + Man-beta1->4GlcNAc-beta1->4GlcNAc-PP-Dol <=> GDP + alpha-D-mannosyl-beta-D-mannosyl-diacylchitobiosyldiphosphodolichol  (cytosol)

619. ATP:[protein]-L-tyrosine O-phosphotransferase (receptor-type) (rxn06181), EC 2.7.10.1, 2.7.10.2, 2.7.12.1, 2.7.12.2
   ATP + Protein tyrosine => ADP + Protein tyrosine phosphate  (cytosol)

620. Protein-tyrosine-phosphate phosphohydrolase (rxn06182), EC 3.1.3.48
   H2O + Protein tyrosine phosphate => Phosphate + H+ + Protein tyrosine  (cytosol)